# Biosynthesis of secondary metabolites - Encephalitozoon cuniculi
KEGG pathway ecu01110
Organism: Encephalitozoon cuniculi (Eukaryotes > Fungi > Fungi incertae sedis > Microsporidia)
Projected from a reference pathway through KEGG orthologs, so not all of it need apply to this organism.
Class: Pathway map

C5 isoprenoid biosynthesis, mevalonate pathway (module M00095, partly present):
1) Acetyl-CoA <=> Acetoacetyl-CoA. 2 Acetyl-CoA <=> CoA + Acetoacetyl-CoA (R00238, EC 2.3.1.16). Catalysed by acetyl-CoA acyltransferase 1: ECU06_0940.
2) Acetoacetyl-CoA + Acetyl-CoA <=> (S)-3-Hydroxy-3-methylglutaryl-CoA. (S)-3-Hydroxy-3-methylglutaryl-CoA + CoA <=> Acetyl-CoA + H2O + Acetoacetyl-CoA (R01978, EC 2.3.3.10). Catalysed by hydroxymethylglutaryl-CoA synthase: ECU10_0510.
3) (S)-3-Hydroxy-3-methylglutaryl-CoA <=> (R)-Mevalonate. (R)-Mevalonate + CoA + 2 NADP+ <=> (S)-3-Hydroxy-3-methylglutaryl-CoA + 2 NADPH + 2 H+ (R02082, EC 1.1.1.34). Catalysed by hydroxymethylglutaryl-CoA reductase (NADPH): ECU10_1720.
4) (R)-Mevalonate <=> (R)-5-Phosphomevalonate. ATP + (R)-Mevalonate <=> ADP + (R)-5-Phosphomevalonate (R02245, EC 2.7.1.36). Catalysed by mevalonate kinase: ECU09_1780.
5) (R)-5-Phosphomevalonate <=> (R)-5-Diphosphomevalonate. Reaction R03245. No gene is listed for this step.
6) (R)-5-Diphosphomevalonate <=> Isopentenyl diphosphate. ATP + (R)-5-Diphosphomevalonate <=> ADP + Orthophosphate + Isopentenyl diphosphate + CO2 (R01121, EC 4.1.1.33). Catalysed by diphosphomevalonate decarboxylase: ECU06_0490.
7) Isopentenyl diphosphate <=> Dimethylallyl diphosphate (R01123, EC 5.3.3.2). Catalysed by isopentenyl-diphosphate Delta-isomerase: ECU02_0230.

C10-C20 isoprenoid biosynthesis, bacteria (module M00364, partly present):
1) Dimethylallyl diphosphate + Isopentenyl diphosphate <=> Geranyl diphosphate. Dimethylallyl diphosphate + Isopentenyl diphosphate <=> Diphosphate + Geranyl diphosphate (R01658, EC 2.5.1.1). Catalysed by farnesyl diphosphate synthase: ECU11_1810.
2) Geranyl diphosphate + Isopentenyl diphosphate <=> trans,trans-Farnesyl diphosphate. Geranyl diphosphate + Isopentenyl diphosphate <=> Diphosphate + trans,trans-Farnesyl diphosphate (R02003, EC 2.5.1.10). Catalysed by farnesyl diphosphate synthase: ECU11_1810.
3) trans,trans-Farnesyl diphosphate + Isopentenyl diphosphate <=> Geranylgeranyl diphosphate. Reaction R02061. No gene is listed for this step.

Further reactions:
3-Oxo-OPC8-CoA <=> OPC6-CoA. OPC6-CoA + Acetyl-CoA <=> CoA + 3-Oxo-OPC8-CoA (R07891, EC 2.3.1.16). Catalysed by acetyl-CoA acyltransferase 1: ECU06_0940.
3-Oxo-OPC6-CoA <=> OPC4-CoA. OPC4-CoA + Acetyl-CoA <=> CoA + 3-Oxo-OPC6-CoA (R07895, EC 2.3.1.16). Catalysed by acetyl-CoA acyltransferase 1: ECU06_0940.
3-Oxo-OPC4-CoA <=> (+)-7-Isojasmonic acid CoA. (+)-7-Isojasmonic acid CoA + Acetyl-CoA <=> CoA + 3-Oxo-OPC4-CoA (R07899, EC 2.3.1.16). Catalysed by acetyl-CoA acyltransferase 1: ECU06_0940.
L-Glutamate <=> L-Glutamyl-tRNA(Glu). tRNA(Glu) + L-Glutamate + ATP <=> L-Glutamyl-tRNA(Glu) + Diphosphate + AMP (R05578, EC 6.1.1.17). Catalysed by glutamyl-tRNA synthetase: ECU02_1210.
Glycine <=> L-Serine. 5,10-Methylenetetrahydrofolate + Glycine + H2O <=> Tetrahydrofolate + L-Serine (R00945, EC 2.1.2.1). Catalysed by glycine hydroxymethyltransferase: ECU01_0190, ECU01_1420.
D-Mannose 6-phosphate <=> D-Mannose 1-phosphate (R01818, EC 5.4.2.8). Catalysed by phosphomannomutase: ECU05_0260.
D-Mannose 1-phosphate <=> GDP-mannose. GTP + D-Mannose 1-phosphate <=> Diphosphate + GDP-mannose (R00885, EC 2.7.7.13). Catalysed by mannose-1-phosphate guanylyltransferase: ECU11_0690.
trans,trans-Farnesyl diphosphate <=> ditrans,polycis-Polyprenyl diphosphate. trans,trans-Farnesyl diphosphate + n Isopentenyl diphosphate <=> ditrans,polycis-Polyprenyl diphosphate + n Diphosphate (R05556, EC 2.5.1.87). Catalysed by ditrans,polycis-polyprenyl diphosphate synthase: ECU09_1870.
S-Farnesyl protein <=> Protein C-terminal S-farnesyl-L-cysteine. S-Farnesyl protein + H2O <=> Protein C-terminal S-farnesyl-L-cysteine + Peptide (R09845, EC 3.4.24.84). Catalysed by STE24 endopeptidase: ECU02_1380, ECU05_1390.
Protein C-terminal S-farnesyl-L-cysteine <=> Protein C-terminal S-farnesyl-L-cysteine methyl ester. S-Adenosyl-L-methionine + Protein C-terminal S-farnesyl-L-cysteine <=> S-Adenosyl-L-homocysteine + Protein C-terminal S-farnesyl-L-cysteine methyl ester (R04496, EC 2.1.1.100). Catalysed by protein-S-isoprenylcysteine O-methyltransferase: ECU01_1350.
Acetate <=> Acetyl-CoA. ATP + Acetate + CoA <=> AMP + Diphosphate + Acetyl-CoA (R00235, EC 6.2.1.1). Catalysed by acetyl-CoA synthetase: ECU05_0310.
Propanoyl-CoA + Acetyl-CoA <=> 2-Methylacetoacetyl-CoA. Propanoyl-CoA + Acetyl-CoA <=> CoA + 2-Methylacetoacetyl-CoA (R00927, EC 2.3.1.16). Catalysed by acetyl-CoA acyltransferase 1: ECU06_0940.
Pyruvate <=> Phosphoenolpyruvate. ATP + Pyruvate <=> ADP + Phosphoenolpyruvate (R00200, EC 2.7.1.40). Catalysed by pyruvate kinase: ECU09_0640.
Pyruvate <=> Acetyl-CoA. Pyruvate + CoA + NAD+ <=> Acetyl-CoA + CO2 + NADH + H+ (R00209, EC 1.2.1.104). Catalysed by pyruvate dehydrogenase E1 component subunit alpha: ECU09_1040; pyruvate dehydrogenase E1 component subunit beta: ECU04_1160.
L-Tyrosine <=> 3,4-Dihydroxy-L-phenylalanine. L-Tyrosine + Oxygen <=> 3,4-Dihydroxy-L-phenylalanine + H2O (R00731, EC 1.14.18.1). Catalysed by tyrosinase: ECU10_1590.
Tyramine <=> Dopamine. Tyramine + Oxygen + NADH + H+ <=> Dopamine + NAD+ + H2O (R02383, EC 1.14.18.1). Catalysed by tyrosinase: ECU10_1590.
3-Phospho-D-glycerate <=> 3-Phospho-D-glyceroyl phosphate. ATP + 3-Phospho-D-glycerate <=> ADP + 3-Phospho-D-glyceroyl phosphate (R01512, EC 2.7.2.3). Catalysed by phosphoglycerate kinase: ECU05_0320.
2-Phospho-D-glycerate <=> Phosphoenolpyruvate. 2-Phospho-D-glycerate <=> Phosphoenolpyruvate + H2O (R00658, EC 4.2.1.11). Catalysed by enolase 1/2/3: ECU10_1690.
2-Phospho-D-glycerate <=> 3-Phospho-D-glycerate (R01518, EC 5.4.2.12). Catalysed by 2,3-bisphosphoglycerate-independent phosphoglycerate mutase: ECU10_1060.
Links Glycerol and D-Glyceraldehyde. Glycerol + NAD+ <=> D-Glyceraldehyde + NADH + H+ (R01036, EC 1.1.1.21). Catalysed by aldehyde reductase: ECU01_0970.
1,2-Diacyl-sn-glycerol <=> Phosphatidate. Phosphatidate + H2O <=> 1,2-Diacyl-sn-glycerol + Orthophosphate (R02239, EC 3.1.3.4). Catalysed by phosphatidate phosphatase LPIN: ECU02_0200; diacylglycerol diphosphate phosphatase / phosphatidate phosphatase: ECU10_1440.
Phosphatidylethanolamine <=> Phosphatidate. Phosphatidylethanolamine + H2O <=> Ethanolamine + Phosphatidate (R02051, EC 3.1.4.4). Catalysed by phospholipase D1/2: ECU11_1180.
Phosphatidate <=> CDP-diacylglycerol. CTP + Phosphatidate <=> Diphosphate + CDP-diacylglycerol (R01799, EC 2.7.7.41). Catalysed by phosphatidate cytidylyltransferase: ECU05_1250.
Phosphatidylcholine <=> Phosphatidate. Phosphatidylcholine + H2O <=> Phosphatidate + Choline (R01310, EC 3.1.4.4). Catalysed by phospholipase D1/2: ECU11_1180.
Links Triacylglycerol and 1,2-Diacyl-sn-glycerol. Triacylglycerol + CoA <=> 1,2-Diacyl-sn-glycerol + Acyl-CoA (R02251, EC 2.3.1.20). Catalysed by diacylglycerol O-acyltransferase 1: ECU10_0300.
Phosphatidylethanolamine <=> 1,2-Diacyl-sn-glycerol. CDP-ethanolamine + 1,2-Diacyl-sn-glycerol <=> CMP + Phosphatidylethanolamine (R02057, EC 2.7.8.1). Catalysed by ethanolaminephosphotransferase: ECU11_0620.
ADP <=> ATP. ATP + NDP <=> ADP + Nucleoside triphosphate (R00331, EC 2.7.4.6). Catalysed by nucleoside-diphosphate kinase: ECU06_1530.
sn-Glycerol 3-phosphate <=> Glycerone phosphate. sn-Glycerol 3-phosphate + NAD+ <=> Glycerone phosphate + NADH + H+ (R00842, EC 1.1.1.8). Catalysed by glycerol-3-phosphate dehydrogenase (NAD+): ECU05_0270.
sn-Glycerol 3-phosphate <=> Glycerone phosphate. sn-Glycerol 3-phosphate + FAD <=> Glycerone phosphate + FADH2 (R00848, EC 1.1.5.3). Catalysed by glycerol-3-phosphate dehydrogenase: ECU10_0870.
D-Ribulose 5-phosphate <=> D-Xylulose 5-phosphate (R01529, EC 5.1.3.1). Catalysed by ribulose-phosphate 3-epimerase: ECU06_1040.
D-Fructose 6-phosphate <=> D-Fructose 1,6-bisphosphate. ATP + D-Fructose 6-phosphate <=> ADP + D-Fructose 1,6-bisphosphate (R00756, EC 2.7.1.11). Catalysed by 6-phosphofructokinase 1: ECU03_0680.
D-Fructose 1,6-bisphosphate <=> Glycerone phosphate + D-Glyceraldehyde 3-phosphate (R01068, EC 4.1.2.13). Catalysed by fructose-bisphosphate aldolase, class I: ECU01_0240.
D-Glyceraldehyde 3-phosphate <=> Glycerone phosphate (R01015, EC 5.3.1.1). Catalysed by triosephosphate isomerase (TIM): ECU11_0230.
D-Glyceraldehyde 3-phosphate <=> 3-Phospho-D-glyceroyl phosphate. D-Glyceraldehyde 3-phosphate + Orthophosphate + NAD+ <=> 3-Phospho-D-glyceroyl phosphate + NADH + H+ (R01061, EC 1.2.1.12). Catalysed by glyceraldehyde 3-phosphate dehydrogenase (phosphorylating): ECU07_0800.
D-Glyceraldehyde 3-phosphate + D-Fructose 6-phosphate <=> D-Erythrose 4-phosphate + D-Xylulose 5-phosphate. D-Fructose 6-phosphate + D-Glyceraldehyde 3-phosphate <=> D-Erythrose 4-phosphate + D-Xylulose 5-phosphate (R01067, EC 2.2.1.1). Catalysed by transketolase: ECU06_0120.
D-Glyceraldehyde 3-phosphate + Sedoheptulose 7-phosphate <=> D-Xylulose 5-phosphate + D-Ribose 5-phosphate. Sedoheptulose 7-phosphate + D-Glyceraldehyde 3-phosphate <=> D-Ribose 5-phosphate + D-Xylulose 5-phosphate (R01641, EC 2.2.1.1). Catalysed by transketolase: ECU06_0120.
D-Ribose 5-phosphate <=> D-Ribulose 5-phosphate (R01056, EC 5.3.1.6). Catalysed by ribose 5-phosphate isomerase A: ECU10_0180.
D-Glucose 1-phosphate <=> alpha-D-Glucose 6-phosphate (R00959, EC 5.4.2.2). Catalysed by phosphoglucomutase / phosphopentomutase: ECU03_0340.
alpha-D-Glucose 6-phosphate <=> beta-D-Glucose 6-phosphate (R02739, EC 5.3.1.9). Catalysed by glucose-6-phosphate isomerase: ECU05_0650.
beta-D-Glucose 6-phosphate <=> D-Glucono-1,5-lactone 6-phosphate. beta-D-Glucose 6-phosphate + NADP+ <=> D-Glucono-1,5-lactone 6-phosphate + NADPH + H+ (R02736, EC 1.1.1.363, 1.1.1.49). Catalysed by glucose-6-phosphate 1-dehydrogenase: ECU08_1850.
D-Glucono-1,5-lactone 6-phosphate <=> 6-Phospho-D-gluconate. D-Glucono-1,5-lactone 6-phosphate + H2O <=> 6-Phospho-D-gluconate (R02035, EC 3.1.1.31). Catalysed by 6-phosphogluconolactonase: ECU04_0730.
6-Phospho-D-gluconate <=> D-Ribulose 5-phosphate. 6-Phospho-D-gluconate + NADP+ <=> D-Ribulose 5-phosphate + CO2 + NADPH + H+ (R01528, EC 1.1.1.44). Catalysed by 6-phosphogluconate dehydrogenase: ECU05_0860.
6-Phospho-D-gluconate <=> D-Ribulose 5-phosphate. 6-Phospho-D-gluconate + NAD+ <=> D-Ribulose 5-phosphate + CO2 + NADH + H+ (R10221, EC 1.1.1.343). Catalysed by 6-phosphogluconate dehydrogenase: ECU05_0860.
beta-D-Glucose 6-phosphate <=> D-Glucono-1,5-lactone 6-phosphate. beta-D-Glucose 6-phosphate + NAD+ <=> D-Glucono-1,5-lactone 6-phosphate + NADH + H+ (R10907, EC 1.1.1.363). Catalysed by glucose-6-phosphate 1-dehydrogenase: ECU08_1850.
alpha-D-Glucose 6-phosphate <=> beta-D-Fructose 6-phosphate (R02740, EC 5.3.1.9). Catalysed by glucose-6-phosphate isomerase: ECU05_0650.
alpha-D-Glucose 6-phosphate <=> D-Fructose 6-phosphate (R13199, EC 5.3.1.9). Catalysed by glucose-6-phosphate isomerase: ECU05_0650.
D-Glucose 6-phosphate <=> D-Glucose. ATP + D-Glucose <=> ADP + D-Glucose 6-phosphate (R00299, EC 2.7.1.1). Catalysed by hexokinase: ECU11_1540.
D-Glucose 6-phosphate <=> D-Fructose 6-phosphate (R00771, EC 5.3.1.9). Catalysed by glucose-6-phosphate isomerase: ECU05_0650.
alpha,alpha-Trehalose <=> D-Glucose. alpha,alpha-Trehalose + H2O <=> 2 D-Glucose (R00010, EC 3.2.1.28). Catalysed by alpha,alpha-trehalase: ECU02_1370.
Aminofructose 6-phosphate <=> Iminoerythrose 4-phosphate. Aminofructose 6-phosphate + D-Ribose 5-phosphate <=> Iminoerythrose 4-phosphate + Sedoheptulose 7-phosphate (R06590, EC 2.2.1.1). Catalysed by transketolase: ECU06_0120.
AMP <=> ADP. ATP + AMP <=> 2 ADP (R00127, EC 2.7.4.3). Catalysed by adenylate kinase: ECU06_0650; adenylate kinase: ECU10_0960.
beta-D-Glucose <=> beta-D-Glucose 6-phosphate. ATP + beta-D-Glucose <=> ADP + beta-D-Glucose 6-phosphate (R01600, EC 2.7.1.1). Catalysed by hexokinase: ECU11_1540.
alpha-D-Glucose <=> alpha-D-Glucose 6-phosphate. ATP + alpha-D-Glucose <=> ADP + alpha-D-Glucose 6-phosphate (R01786, EC 2.7.1.1). Catalysed by hexokinase: ECU11_1540.
Very-long-chain (3R)-3-hydroxyacyl-CoA <=> Very-long-chain trans-2,3-dehydroacyl-CoA. Very-long-chain (3R)-3-hydroxyacyl-CoA <=> Very-long-chain trans-2,3-dehydroacyl-CoA + H2O (R10827, EC 4.2.1.134). Catalysed by very-long-chain (3R)-3-hydroxyacyl-CoA dehydratase: ECU05_1430.
UDP-glucose <=> D-Glucose 1-phosphate. UTP + D-Glucose 1-phosphate <=> Diphosphate + UDP-glucose (R00289, EC 2.7.7.9). Catalysed by UTP--glucose-1-phosphate uridylyltransferase: ECU03_0280.
D-Fructose <=> D-Fructose 6-phosphate. ATP + D-Fructose <=> ADP + D-Fructose 6-phosphate (R00760, EC 2.7.1.1). Catalysed by hexokinase: ECU11_1540.
UDP-glucose <=> alpha,alpha'-Trehalose 6-phosphate. UDP-glucose + alpha-D-Glucose 6-phosphate <=> UDP + alpha,alpha'-Trehalose 6-phosphate (R02737, EC 2.4.1.15). Catalysed by trehalose 6-phosphate synthase: ECU01_0800.

Related pathways:
Glycolysis / Gluconeogenesis; Citrate cycle (TCA cycle); Pentose phosphate pathway; Purine metabolism; Glycine, serine and threonine metabolism; Valine, leucine and isoleucine degradation; Phosphonate and phosphinate metabolism; Cyanoamino acid metabolism; Starch and sucrose metabolism; Glycerophospholipid metabolism; alpha-Linolenic acid metabolism; Glyoxylate and dicarboxylate metabolism; Porphyrin metabolism; Terpenoid backbone biosynthesis
